mono-trans, poly-cis decaprenyl phosphate biosynthesis in an organism or community that the file does not name
Subsystem of CC (cumbof/muODE), a genome-scale metabolic model of an organism or community that the file does not name. It holds 3 reactions and 1 gene.

reaction | equation | compartment | EC | gene rule | PMID
rxn00830_c0: Isopentenyl-diphosphate delta3-delta2-isomerase | Isopentenyldiphosphate <=> DMAPP | cytosol | 5.3.3.2 | - | -
rxn01213_c0: Dimethylallyl-diphosphate:isopentenyl-diphosphate | Isopentenyldiphosphate + DMAPP <=> PPi + H+ + Geranyldiphosphate | cytosol | 2.5.1.1 | CP102277_1_1198 | -
rxn13773_c0: Isopentenyl phosphate isomerase | Isopentenyl phosphate <=> DMAP | cytosol | 5.3.3.2 | - | -